Ochrobactrum_A_rhizosphaerae_MAG_01_testmultiplegenomes (TheMEMOLab/SalmonMicrobialGenomeAtlas_SMGA), a genome-scale metabolic model of an organism or community that the file does not name: subsystems with one or two reactions

- 5-Dehydro-4-deoxy-D-glucarate -> 2-Hydroxy-3-oxopropanoate + Pyruvate in the cytosol. 5-dehydro-4-deoxyglucarate aldolase (EC 4.1.2.20), encoded by Ochrobactrum_A_rhizosphaerae_MAG_01__testmultiplegenomes.RAST.CDS.766.
- 2-Hydroxy-3-oxopropanoate + Pyruvate <-> 2-Dehydro-3-deoxy-D-glucarate in the cytosol. 2-dehydro-3-deoxyglucarate aldolase (EC 4.1.2.20), encoded by Ochrobactrum_A_rhizosphaerae_MAG_01__testmultiplegenomes.RAST.CDS.766.
Subsystem: Ascorbate and aldarate metabolism

- CoA + 3-Oxoadipyl-CoA -> Acetyl-CoA + Succinyl-CoA in the cytosol. 3-oxoadipyl-CoA thiolase (EC 2.3.1.16, 2.3.1.174), encoded by Ochrobactrum_A_rhizosphaerae_MAG_01__testmultiplegenomes.RAST.CDS.2730.
Subsystem: Benzoate degradation

- 4-nitrophenyl phosphate(2-) + H2O -> H+ + phosphate + 4-Hydroxynitrobenzene, p-Nitrophenol in the cytosol. 4-Nitrophenyl phosphate phosphohydrolase, encoded by Ochrobactrum_A_rhizosphaerae_MAG_01__testmultiplegenomes.RAST.CDS.1826 or Ochrobactrum_A_rhizosphaerae_MAG_01__testmultiplegenomes.RAST.CDS.196.
- Benzamide + H2O -> benzoate + Ammonium in the cytosol. Acylamide aminohydrolase, encoded by Ochrobactrum_A_rhizosphaerae_MAG_01__testmultiplegenomes.RAST.CDS.1065.
Subsystem: Aminobenzoate degradation

- H2O + hexano-6-lactone <-> 6-Hydroxyhexanoate + H+ in the cytosol. epsilon-Caprolactone lactonohydrolase, encoded by Ochrobactrum_A_rhizosphaerae_MAG_01__testmultiplegenomes.RAST.CDS.2085 or Ochrobactrum_A_rhizosphaerae_MAG_01__testmultiplegenomes.RAST.CDS.895 or Ochrobactrum_A_rhizosphaerae_MAG_01__testmultiplegenomes.RAST.CDS.3550.
Subsystem: Caprolactam degradation

- dTTP + D-Glucose 1-phosphate + H+ -> dTDP-glucose(2-) + Diphosphate in the cytosol. Glucose-1-Phosphate Thymidylyltransferase (EC 2.7.7.24), no gene assigned.
- dTDP-glucose(2-) -> dTDP-4-dehydro-6-deoxy-alpha-D-glucose(2-) + H2O in the cytosol. DTDPglucose 4, 6-Dehydratase (EC 4.2.1.46), no gene assigned.
Subsystem: Nucleotide sugar metabolism

- GTP + H2O -> 7,8-dihydroneopterin 3-triphosphate(4-) + Formate + H+ in the cytosol. GTP Cyclohydrolase I (EC 3.5.4.16), encoded by Ochrobactrum_A_rhizosphaerae_MAG_01__testmultiplegenomes.RAST.CDS.2601 or Ochrobactrum_A_rhizosphaerae_MAG_01__testmultiplegenomes.RAST.CDS.63.
- 4a-hydroxytetrahydrobiopterin -> 6,7-dihydrobiopterin + H2O in the cytosol. Tetrahydrobiopterin-4A-Carbinolamine Dehydratase, encoded by Ochrobactrum_A_rhizosphaerae_MAG_01__testmultiplegenomes.RAST.CDS.1037.
Subsystem: Tetrahydrobiopterin metabolism

- CO2 + H2O <-> H+ + Bicarbonate in the cytosol. Carboxylic Acid Dissociation, encoded by Ochrobactrum_A_rhizosphaerae_MAG_01__testmultiplegenomes.RAST.CDS.2389.
Subsystem: Miscellaneous

- Mercury + NADP+ <-> H+ + Hg2+ + NADPH in the cytosol. Hg:NADP+ oxidoreductase, encoded by Ochrobactrum_A_rhizosphaerae_MAG_01__testmultiplegenomes.RAST.CDS.2492 or Ochrobactrum_A_rhizosphaerae_MAG_01__testmultiplegenomes.RAST.CDS.2487 or Ochrobactrum_A_rhizosphaerae_MAG_01__testmultiplegenomes.RAST.CDS.3719 or Ochrobactrum_A_rhizosphaerae_MAG_01__testmultiplegenomes.RAST.CDS.2904.
Subsystem: Inorganic ion metabolism

- 3-Hydroxy-3-(4-methylpent-3-en-1-yl)glutaryl-CoA <-> 7-Methyl-3-oxo-6-octenoyl-CoA + Acetate in the cytosol. 3-hydroxy-3-(4-methylpent-3-en-1-yl)glutaryl-CoA acetate-lyase, encoded by Ochrobactrum_A_rhizosphaerae_MAG_01__testmultiplegenomes.RAST.CDS.2896.
Subsystem: Geraniol degradation

- H2O + Diphosphate -> H+ + 2 phosphate in the cytosol. Inorganic Diphosphatase (EC 3.6.1.1), encoded by Ochrobactrum_A_rhizosphaerae_MAG_01__testmultiplegenomes.RAST.CDS.1416 or Ochrobactrum_A_rhizosphaerae_MAG_01__testmultiplegenomes.RAST.CDS.2589.
Subsystem: Oxidative phosphorylation

- galactitol + Protein N-pros-phosphohistidine -> Galactitol 1-phosphate + Protein histidine in the cytosol. Protein-N(pai)-phosphohistidine:sugar N(pai)-phosphotransferase, encoded by Ochrobactrum_A_rhizosphaerae_MAG_01__testmultiplegenomes.RAST.CDS.1730 or Ochrobactrum_A_rhizosphaerae_MAG_01__testmultiplegenomes.RAST.CDS.1731 or Ochrobactrum_A_rhizosphaerae_MAG_01__testmultiplegenomes.RAST.CDS.1732.
Subsystem: Histone phosphorylation

- CO2 + H2O + D-Ribulose 1,5-bisphosphate <-> 2 3-Phospho-D-glycerate + 2 H+ in the cytosol. D-Ribulose 1,5-bisphosphate carboxy-lyase (dimerizing) (EC 4.1.1.39), encoded by Ochrobactrum_A_rhizosphaerae_MAG_01__testmultiplegenomes.RAST.CDS.634.
Subsystem: Carbon fixation in photosynthetic organisms

- ATP + Lipoate <-> lipoyl-AMP(1-) + Diphosphate in the cytosol. RE1944 (EC 2.7.7.63, 6.3.1.20), encoded by Ochrobactrum_A_rhizosphaerae_MAG_01__testmultiplegenomes.RAST.CDS.3163.
Subsystem: Lipoate metabolism

- ATP + H2O + selenomethionine -> phosphate + Diphosphate + Se-Adenosylselenomethionine in the cytosol. Selenomethionine Adenosyltransferase (EC 2.5.1.6), encoded by Ochrobactrum_A_rhizosphaerae_MAG_01__testmultiplegenomes.RAST.CDS.3006.
Subsystem: Selenoamino acid metabolism

- H2O + Trehalose -> 2 D-glucose in the cytosol. Alpha, Alpha-Trehalase (EC 3.2.1.28), encoded by (Ochrobactrum_A_rhizosphaerae_MAG_01__testmultiplegenomes.RAST.CDS.326 or Ochrobactrum_A_rhizosphaerae_MAG_01__testmultiplegenomes.RAST.CDS.270) or (Ochrobactrum_A_rhizosphaerae_MAG_01__testmultiplegenomes.RAST.CDS.326 or Ochrobactrum_A_rhizosphaerae_MAG_01__testmultiplegenomes.RAST.CDS.270 or Ochrobactrum_A_rhizosphaerae_MAG_01__testmultiplegenomes.RAST.CDS.520).
Subsystem: Starch and sucrose metabolism